A KEGG organism pathway
Organism: Paraburkholderia atlantica CCGE1002 (Prokaryotes > Bacteria > Betaproteobacteria > Paraburkholderia)
Derived from the reference map by orthology, which does not show that the pathway is active here.

Reaction sequence 1
Step 1: Pyruvate => (S)-2-Acetolactate. (S)-2-Acetolactate + CO2 <=> 2 Pyruvate (R00226, EC 2.2.1.6). Catalysed by acetolactate synthase I/II/III large subunit: BC1002_0876, BC1002_0941, BC1002_3090; acetolactate synthase I/III small subunit: BC1002_0942.
Step 2: (S)-2-Acetolactate <=> 3-Hydroxy-3-methyl-2-oxobutanoic acid (R05071, EC 1.1.1.86). Catalysed by ketol-acid reductoisomerase: BC1002_0943.
Step 3: 3-Hydroxy-3-methyl-2-oxobutanoic acid => (R)-2,3-Dihydroxy-3-methylbutanoate. (R)-2,3-Dihydroxy-3-methylbutanoate + NADP+ <=> 3-Hydroxy-3-methyl-2-oxobutanoic acid + NADPH + H+ (R04440, EC 1.1.1.86). Catalysed by ketol-acid reductoisomerase: BC1002_0943.
Alternative to steps 2-3: (S)-2-Acetolactate => (R)-2,3-Dihydroxy-3-methylbutanoate. (R)-2,3-Dihydroxy-3-methylbutanoate + NADP+ <=> (S)-2-Acetolactate + NADPH + H+ (R04439, EC 1.1.1.86). Catalysed by ketol-acid reductoisomerase: BC1002_0943.
Step 4: (R)-2,3-Dihydroxy-3-methylbutanoate => 3-Methyl-2-oxobutanoic acid. (R)-2,3-Dihydroxy-3-methylbutanoate <=> 3-Methyl-2-oxobutanoic acid + H2O (R04441, EC 4.2.1.9). Catalysed by dihydroxy-acid dehydratase: BC1002_0706, BC1002_4658.
Step 5: 3-Methyl-2-oxobutanoic acid <=> L-Valine. L-Valine + 2-Oxoglutarate <=> 3-Methyl-2-oxobutanoic acid + L-Glutamate (R01214, EC 2.6.1.42). Catalysed by branched-chain amino acid aminotransferase: BC1002_2540.
Step 6: New starting compound: 2-Oxobutanoate => (S)-2-Aceto-2-hydroxybutanoate. Pyruvate + 2-Oxobutanoate <=> (S)-2-Aceto-2-hydroxybutanoate + CO2 (R08648, EC 2.2.1.6). Catalysed by acetolactate synthase I/II/III large subunit: BC1002_0876, BC1002_0941, BC1002_3090; acetolactate synthase I/III small subunit: BC1002_0942.
Step 7: (S)-2-Aceto-2-hydroxybutanoate <=> (R)-3-Hydroxy-3-methyl-2-oxopentanoate (R05069, EC 1.1.1.86). Catalysed by ketol-acid reductoisomerase: BC1002_0943.
Step 8: (R)-3-Hydroxy-3-methyl-2-oxopentanoate => (R)-2,3-Dihydroxy-3-methylpentanoate. (R)-2,3-Dihydroxy-3-methylpentanoate + NADP+ <=> (R)-3-Hydroxy-3-methyl-2-oxopentanoate + NADPH + H+ (R05068, EC 1.1.1.86). Catalysed by ketol-acid reductoisomerase: BC1002_0943.
Step 9: (R)-2,3-Dihydroxy-3-methylpentanoate => (S)-3-Methyl-2-oxopentanoic acid. (R)-2,3-Dihydroxy-3-methylpentanoate <=> (S)-3-Methyl-2-oxopentanoic acid + H2O (R05070, EC 4.2.1.9). Catalysed by dihydroxy-acid dehydratase: BC1002_0706, BC1002_4658.
Step 10: (S)-3-Methyl-2-oxopentanoic acid <=> L-Isoleucine. L-Isoleucine + 2-Oxoglutarate <=> (S)-3-Methyl-2-oxopentanoic acid + L-Glutamate (R02199, EC 2.6.1.42). Catalysed by branched-chain amino acid aminotransferase: BC1002_2540.

Reaction sequence 2
Step 1: L-Aspartate => 4-Phospho-L-aspartate. ATP + L-Aspartate <=> ADP + 4-Phospho-L-aspartate (R00480, EC 2.7.2.4). Catalysed by aspartate kinase: BC1002_1819.
Step 2: 4-Phospho-L-aspartate => L-Aspartate 4-semialdehyde. L-Aspartate 4-semialdehyde + Orthophosphate + NADP+ <=> 4-Phospho-L-aspartate + NADPH + H+ (R02291, EC 1.2.1.11). Catalysed by aspartate-semialdehyde dehydrogenase: BC1002_5207.
Step 3: L-Aspartate 4-semialdehyde => (2S,4S)-4-Hydroxy-2,3,4,5-tetrahydrodipicolinate. L-Aspartate 4-semialdehyde + Pyruvate <=> (2S,4S)-4-Hydroxy-2,3,4,5-tetrahydrodipicolinate + H2O (R10147, EC 4.3.3.7). Catalysed by 4-hydroxy-tetrahydrodipicolinate synthase: BC1002_1860, BC1002_3496, BC1002_4155, BC1002_6346.
Step 4: (2S,4S)-4-Hydroxy-2,3,4,5-tetrahydrodipicolinate => 2,3,4,5-Tetrahydrodipicolinate. 2,3,4,5-Tetrahydrodipicolinate + NAD+ + H2O <=> (2S,4S)-4-Hydroxy-2,3,4,5-tetrahydrodipicolinate + NADH + H+ (R04198, EC 1.17.1.8). Catalysed by 4-hydroxy-tetrahydrodipicolinate reductase: BC1002_2645. Alternatively: 2,3,4,5-Tetrahydrodipicolinate + NADP+ + H2O <=> (2S,4S)-4-Hydroxy-2,3,4,5-tetrahydrodipicolinate + NADPH + H+ (R04199, EC 1.17.1.8). Catalysed by 4-hydroxy-tetrahydrodipicolinate reductase: BC1002_2645.
Step 5: 2,3,4,5-Tetrahydrodipicolinate => N-Succinyl-2-L-amino-6-oxoheptanedioate. Succinyl-CoA + 2,3,4,5-Tetrahydrodipicolinate + H2O <=> CoA + N-Succinyl-2-L-amino-6-oxoheptanedioate (R04365, EC 2.3.1.117). Catalysed by 2,3,4,5-tetrahydropyridine-2,6-dicarboxylate N-succinyltransferase: BC1002_1783.
Step 6: N-Succinyl-2-L-amino-6-oxoheptanedioate => N-Succinyl-LL-2,6-diaminoheptanedioate. N-Succinyl-LL-2,6-diaminoheptanedioate + 2-Oxoglutarate <=> N-Succinyl-2-L-amino-6-oxoheptanedioate + L-Glutamate (R04475, EC 2.6.1.17). Catalysed by acetylornithine/N-succinyldiaminopimelate aminotransferase: BC1002_2380; N-succinyldiaminopimelate aminotransferase: BC1002_1782.
Step 7: N-Succinyl-LL-2,6-diaminoheptanedioate => LL-2,6-Diaminoheptanedioate. N-Succinyl-LL-2,6-diaminoheptanedioate + H2O <=> Succinate + LL-2,6-Diaminoheptanedioate (R02734, EC 3.5.1.18). Catalysed by succinyl-diaminopimelate desuccinylase: BC1002_1785.
Step 8: LL-2,6-Diaminoheptanedioate <=> meso-2,6-Diaminoheptanedioate (R02735, EC 5.1.1.7). Catalysed by diaminopimelate epimerase: BC1002_0066.
Step 9: meso-2,6-Diaminoheptanedioate => L-Lysine. meso-2,6-Diaminoheptanedioate <=> L-Lysine + CO2 (R00451, EC 4.1.1.20). Catalysed by diaminopimelate decarboxylase: BC1002_2860, BC1002_5026.

Reaction sequence 3
Step 1: Phosphoenolpyruvate + D-Erythrose 4-phosphate => 2-Dehydro-3-deoxy-D-arabino-heptonate 7-phosphate. Phosphoenolpyruvate + D-Erythrose 4-phosphate + H2O <=> 2-Dehydro-3-deoxy-D-arabino-heptonate 7-phosphate + Orthophosphate (R01826, EC 2.5.1.54). Catalysed by 3-deoxy-7-phosphoheptulonate synthase: BC1002_0494, BC1002_4306.
Step 2: 2-Dehydro-3-deoxy-D-arabino-heptonate 7-phosphate => 3-Dehydroquinate. 2-Dehydro-3-deoxy-D-arabino-heptonate 7-phosphate <=> 3-Dehydroquinate + Orthophosphate (R03083, EC 4.2.3.4). Catalysed by 3-dehydroquinate synthase: BC1002_2851.
Step 3: 3-Dehydroquinate => 3-Dehydroshikimate. 3-Dehydroquinate <=> 3-Dehydroshikimate + H2O (R03084, EC 4.2.1.10). Catalysed by 3-dehydroquinate dehydratase II: BC1002_2681, BC1002_3582, BC1002_4379, BC1002_5946.
Step 4: 3-Dehydroshikimate => Shikimate. Shikimate + NADP+ <=> 3-Dehydroshikimate + NADPH + H+ (R02413, EC 1.1.1.25). Catalysed by shikimate dehydrogenase: BC1002_2675, BC1002_4264.
Step 5: Shikimate => Shikimate 3-phosphate. ATP + Shikimate <=> ADP + Shikimate 3-phosphate (R02412, EC 2.7.1.71). Catalysed by shikimate kinase: BC1002_2852.
Step 6: Shikimate 3-phosphate => 5-O-(1-Carboxyvinyl)-3-phosphoshikimate. Phosphoenolpyruvate + Shikimate 3-phosphate <=> Orthophosphate + 5-O-(1-Carboxyvinyl)-3-phosphoshikimate (R03460, EC 2.5.1.19). Catalysed by 3-phosphoshikimate 1-carboxyvinyltransferase: BC1002_2233.
Step 7: 5-O-(1-Carboxyvinyl)-3-phosphoshikimate => Chorismate. 5-O-(1-Carboxyvinyl)-3-phosphoshikimate <=> Chorismate + Orthophosphate (R01714, EC 4.2.3.5). Catalysed by chorismate synthase: BC1002_2010.

Reaction sequence 4 (genes listed for only part of it)
Step 1: 5-Phospho-alpha-D-ribose 1-diphosphate => 1-(5-Phospho-D-ribosyl)-ATP. 1-(5-Phospho-D-ribosyl)-ATP + Diphosphate <=> ATP + 5-Phospho-alpha-D-ribose 1-diphosphate (R01071, EC 2.4.2.17). Catalysed by ATP phosphoribosyltransferase: BC1002_2819; ATP phosphoribosyltransferase regulatory subunit: BC1002_1843.
Step 2: 1-(5-Phospho-D-ribosyl)-ATP => Phosphoribosyl-AMP. 1-(5-Phospho-D-ribosyl)-ATP + H2O <=> Phosphoribosyl-AMP + Diphosphate (R04035, EC 3.6.1.31). Catalysed by phosphoribosyl-ATP pyrophosphohydrolase: BC1002_2811.
Step 3: Phosphoribosyl-AMP => 5-(5-Phospho-D-ribosylaminoformimino)-1-(5-phosphoribosyl)-imidazole-4-carboxamide. Phosphoribosyl-AMP + H2O <=> 5-(5-Phospho-D-ribosylaminoformimino)-1-(5-phosphoribosyl)-imidazole-4-carboxamide (R04037, EC 3.5.4.19). Catalysed by phosphoribosyl-AMP cyclohydrolase: BC1002_2812.
Step 4: 5-(5-Phospho-D-ribosylaminoformimino)-1-(5-phosphoribosyl)-imidazole-4-carboxamide <=> N-(5'-Phospho-D-1'-ribulosylformimino)-5-amino-1-(5''-phospho-D-ribosyl)-4-imidazolecarboxamide (R04640, EC 5.3.1.16). Catalysed by phosphoribosylformimino-5-aminoimidazole carboxamide ribotide isomerase: BC1002_2814, BC1002_3201.
Step 5: N-(5'-Phospho-D-1'-ribulosylformimino)-5-amino-1-(5''-phospho-D-ribosyl)-4-imidazolecarboxamide => D-erythro-1-(Imidazol-4-yl)glycerol 3-phosphate. N-(5'-Phospho-D-1'-ribulosylformimino)-5-amino-1-(5''-phospho-D-ribosyl)-4-imidazolecarboxamide + L-Glutamine <=> D-erythro-1-(Imidazol-4-yl)glycerol 3-phosphate + 1-(5'-Phosphoribosyl)-5-amino-4-imidazolecarboxamide + L-Glutamate (R04558, EC 4.3.2.10). Catalysed by imidazole glycerol-phosphate synthase subunit HisF: BC1002_2813; imidazole glycerol-phosphate synthase subunit HisH: BC1002_2815.
Step 6: D-erythro-1-(Imidazol-4-yl)glycerol 3-phosphate => 3-(Imidazol-4-yl)-2-oxopropyl phosphate. D-erythro-1-(Imidazol-4-yl)glycerol 3-phosphate <=> 3-(Imidazol-4-yl)-2-oxopropyl phosphate + H2O (R03457, EC 4.2.1.19). Catalysed by imidazoleglycerol-phosphate dehydratase: BC1002_2816.
Step 7: 3-(Imidazol-4-yl)-2-oxopropyl phosphate => L-Histidinol phosphate. L-Histidinol phosphate + 2-Oxoglutarate <=> 3-(Imidazol-4-yl)-2-oxopropyl phosphate + L-Glutamate (R03243, EC 2.6.1.9). Catalysed by histidinol-phosphate aminotransferase: BC1002_0307, BC1002_2235, BC1002_2817.
Step 8: L-Histidinol phosphate => L-Histidinol. Reaction R03013. No gene is listed for this step.
Step 9: L-Histidinol => L-Histidinal. L-Histidinol + NAD+ <=> L-Histidinal + NADH + H+ (R03012, EC 1.1.1.23). Catalysed by histidinol dehydrogenase: BC1002_2818.
Step 10: L-Histidinal => L-Histidine. L-Histidinal + H2O + NAD+ <=> L-Histidine + NADH + H+ (R01163, EC 1.1.1.23). Catalysed by histidinol dehydrogenase: BC1002_2818.

Reaction sequence 5
Step 1: Chorismate => Anthranilate. Chorismate + Ammonia <=> Anthranilate + Pyruvate + H2O (R00985, EC 4.1.3.27). Catalysed by anthranilate synthase component I: BC1002_2754; anthranilate synthase component II: BC1002_2755. Alternatively: Chorismate + L-Glutamine <=> Anthranilate + Pyruvate + L-Glutamate (R00986, EC 4.1.3.27). Catalysed by anthranilate synthase component I: BC1002_2754; anthranilate synthase component II: BC1002_2755.
Step 2: Anthranilate => N-(5-Phospho-D-ribosyl)anthranilate. N-(5-Phospho-D-ribosyl)anthranilate + Diphosphate <=> Anthranilate + 5-Phospho-alpha-D-ribose 1-diphosphate (R01073, EC 2.4.2.18). Catalysed by anthranilate phosphoribosyltransferase: BC1002_2756.
Step 3: N-(5-Phospho-D-ribosyl)anthranilate <=> 1-(2-Carboxyphenylamino)-1-deoxy-D-ribulose 5-phosphate (R03509, EC 5.3.1.24). Catalysed by phosphoribosylanthranilate isomerase: BC1002_5210.
Step 4: 1-(2-Carboxyphenylamino)-1-deoxy-D-ribulose 5-phosphate => Indoleglycerol phosphate. 1-(2-Carboxyphenylamino)-1-deoxy-D-ribulose 5-phosphate <=> Indoleglycerol phosphate + CO2 + H2O (R03508, EC 4.1.1.48). Catalysed by indole-3-glycerol phosphate synthase: BC1002_2757.
Step 5: Indoleglycerol phosphate => L-Tryptophan. L-Serine + Indoleglycerol phosphate <=> L-Tryptophan + D-Glyceraldehyde 3-phosphate + H2O (R02722, EC 4.2.1.20). Catalysed by tryptophan synthase alpha chain: BC1002_5213; tryptophan synthase beta chain: BC1002_5211.

Reaction sequence 6
Step 1: L-Glutamate => N-Acetyl-L-glutamate. Acetyl-CoA + L-Glutamate <=> CoA + N-Acetyl-L-glutamate (R00259, EC 2.3.1.1). Catalysed by glutamate N-acetyltransferase / amino-acid N-acetyltransferase: BC1002_2716; amino-acid N-acetyltransferase: BC1002_1922.
Step 2: N-Acetyl-L-glutamate => N-Acetyl-L-glutamate 5-phosphate. ATP + N-Acetyl-L-glutamate <=> ADP + N-Acetyl-L-glutamate 5-phosphate (R02649, EC 2.7.2.8). Catalysed by acetylglutamate kinase: BC1002_0054.
Step 3: N-Acetyl-L-glutamate 5-phosphate => N-Acetyl-L-glutamate 5-semialdehyde. N-Acetyl-L-glutamate 5-semialdehyde + Orthophosphate + NADP+ <=> N-Acetyl-L-glutamate 5-phosphate + NADPH + H+ (R03443, EC 1.2.1.38). Catalysed by N-acetyl-gamma-glutamyl-phosphate reductase: BC1002_2933.
Step 4: N-Acetyl-L-glutamate 5-semialdehyde => N-Acetylornithine. N-Acetylornithine + 2-Oxoglutarate <=> N-Acetyl-L-glutamate 5-semialdehyde + L-Glutamate (R02283, EC 2.6.1.11). Catalysed by acetylornithine/N-succinyldiaminopimelate aminotransferase: BC1002_2380.
Step 5: N-Acetylornithine => L-Ornithine. N-Acetylornithine + H2O <=> Acetate + L-Ornithine (R00669, EC 3.5.1.16). Catalysed by acetylornithine deacetylase: BC1002_1440, BC1002_6000. Alternatively: N-Acetylornithine + L-Glutamate <=> L-Ornithine + N-Acetyl-L-glutamate (R02282, EC 2.3.1.35). Catalysed by glutamate N-acetyltransferase / amino-acid N-acetyltransferase: BC1002_2716.

Reaction sequence 7
Step 1: Glycerone phosphate <=> D-Glyceraldehyde 3-phosphate. D-Glyceraldehyde 3-phosphate <=> Glycerone phosphate (R01015, EC 5.3.1.1). Catalysed by triosephosphate isomerase (TIM): BC1002_0954.
Step 2: D-Glyceraldehyde 3-phosphate <=> 3-Phospho-D-glyceroyl phosphate. D-Glyceraldehyde 3-phosphate + Orthophosphate + NAD+ <=> 3-Phospho-D-glyceroyl phosphate + NADH + H+ (R01061, EC 1.2.1.12). Catalysed by glyceraldehyde 3-phosphate dehydrogenase (phosphorylating): BC1002_2652.
Step 3: 3-Phospho-D-glyceroyl phosphate <=> 3-Phospho-D-glycerate. ATP + 3-Phospho-D-glycerate <=> ADP + 3-Phospho-D-glyceroyl phosphate (R01512, EC 2.7.2.3). Catalysed by phosphoglycerate kinase: BC1002_2537.
Step 4: 3-Phospho-D-glycerate <=> 2-Phospho-D-glycerate. 2-Phospho-D-glycerate <=> 3-Phospho-D-glycerate (R01518, EC 5.4.2.11). Catalysed by 2,3-bisphosphoglycerate-dependent phosphoglycerate mutase: BC1002_0260; 2,3-bisphosphoglycerate-dependent phosphoglycerate mutase: BC1002_2614.
Step 5: 2-Phospho-D-glycerate <=> Phosphoenolpyruvate. 2-Phospho-D-glycerate <=> Phosphoenolpyruvate + H2O (R00658, EC 4.2.1.11). Catalysed by enolase 1/2/3: BC1002_1872.
Step 6: Phosphoenolpyruvate => Pyruvate. ATP + Pyruvate <=> ADP + Phosphoenolpyruvate (R00200, EC 2.7.1.40). Catalysed by pyruvate kinase: BC1002_2536.

Reaction sequence 8
Step 1: L-Aspartate => 4-Phospho-L-aspartate. Reaction R00480 (BC1002_1819), as in step 1 of reaction sequence 2.
Step 2: 4-Phospho-L-aspartate => L-Aspartate 4-semialdehyde. Reaction R02291 (BC1002_5207), as in step 2 of reaction sequence 2.
Step 3: L-Aspartate 4-semialdehyde => L-Homoserine. L-Homoserine + NAD+ <=> L-Aspartate 4-semialdehyde + NADH + H+ (R01773, EC 1.1.1.3). Catalysed by homoserine dehydrogenase: BC1002_1378. Alternatively: L-Homoserine + NADP+ <=> L-Aspartate 4-semialdehyde + NADPH + H+ (R01775, EC 1.1.1.3). Catalysed by homoserine dehydrogenase: BC1002_1378.
Step 4: L-Homoserine => O-Phospho-L-homoserine. ATP + L-Homoserine <=> ADP + O-Phospho-L-homoserine (R01771, EC 2.7.1.39). Catalysed by homoserine kinase type II: BC1002_5260.
Step 5: O-Phospho-L-homoserine => L-Threonine. O-Phospho-L-homoserine + H2O <=> L-Threonine + Orthophosphate (R01466, EC 4.2.3.1). Catalysed by threonine synthase: BC1002_1379.

Reaction sequence 9
Step 1: D-Fructose 6-phosphate + D-Glyceraldehyde 3-phosphate <=> D-Erythrose 4-phosphate + D-Xylulose 5-phosphate (R01067, EC 2.2.1.1). Catalysed by transketolase: BC1002_2653, BC1002_3212, BC1002_3922, BC1002_6124, BC1002_6125.
Step 2: D-Erythrose 4-phosphate + D-Fructose 6-phosphate <=> Sedoheptulose 7-phosphate + D-Glyceraldehyde 3-phosphate. Sedoheptulose 7-phosphate + D-Glyceraldehyde 3-phosphate <=> D-Erythrose 4-phosphate + D-Fructose 6-phosphate (R08575, EC 2.2.1.2). Catalysed by transaldolase: BC1002_0856.
Step 3: Sedoheptulose 7-phosphate + D-Glyceraldehyde 3-phosphate <=> D-Ribose 5-phosphate + D-Xylulose 5-phosphate (R01641, EC 2.2.1.1). Catalysed by transketolase: BC1002_2653, BC1002_3212, BC1002_3922, BC1002_6124, BC1002_6125.
Step 4: D-Xylulose 5-phosphate <=> D-Ribulose 5-phosphate. D-Ribulose 5-phosphate <=> D-Xylulose 5-phosphate (R01529, EC 5.1.3.1). Catalysed by ribulose-phosphate 3-epimerase: BC1002_2752, BC1002_3214.
Step 5: D-Ribulose 5-phosphate <=> D-Ribose 5-phosphate. D-Ribose 5-phosphate <=> D-Ribulose 5-phosphate (R01056, EC 5.3.1.6). Catalysed by ribose 5-phosphate isomerase A: BC1002_1288.

Reaction sequence 10
Step 1: 3-Phospho-D-glycerate <=> 3-Phosphonooxypyruvate. 3-Phospho-D-glycerate + NAD+ <=> 3-Phosphonooxypyruvate + NADH + H+ (R01513, EC 1.1.1.95). Catalysed by D-3-phosphoglycerate dehydrogenase / 2-oxoglutarate reductase: BC1002_0019.
Step 2: 3-Phosphonooxypyruvate <=> O-Phospho-L-serine. O-Phospho-L-serine + 2-Oxoglutarate <=> 3-Phosphonooxypyruvate + L-Glutamate (R04173, EC 2.6.1.52). Catalysed by phosphoserine aminotransferase: BC1002_2237.
Step 3: O-Phospho-L-serine => L-Serine. O-Phospho-L-serine + H2O <=> L-Serine + Orthophosphate (R00582, EC 3.1.3.3). Catalysed by phosphoserine phosphatase: BC1002_1422.

Reaction sequence 11
Step 1: Chorismate <=> Prephenate (R01715, EC 5.4.99.5). Catalysed by chorismate mutase: BC1002_2287, BC1002_7017; chorismate mutase / prephenate dehydratase: BC1002_2236.
Step 2: Prephenate => Phenylpyruvate. Prephenate <=> Phenylpyruvate + H2O + CO2 (R01373, EC 4.2.1.51, 4.2.1.91). Catalysed by cyclohexadienyl dehydratase: BC1002_3098; chorismate mutase / prephenate dehydratase: BC1002_2236.
Step 3: Phenylpyruvate => L-Phenylalanine. L-Phenylalanine + 2-Oxoglutarate <=> Phenylpyruvate + L-Glutamate (R00694, EC 2.6.1.57, 2.6.1.9). Catalysed by histidinol-phosphate aminotransferase: BC1002_0307, BC1002_2235, BC1002_2817; aromatic-amino-acid transaminase: BC1002_1012, BC1002_3968, BC1002_6707.

Reaction sequence 12
Step 1: Chorismate => Prephenate. Reaction R01715 (BC1002_2287, BC1002_7017, BC1002_2236), as in step 1 of reaction sequence 11.
Step 2: Prephenate => 3-(4-Hydroxyphenyl)pyruvate. Prephenate + NAD+ <=> 3-(4-Hydroxyphenyl)pyruvate + CO2 + NADH + H+ (R01728, EC 1.3.1.12). Catalysed by prephenate dehydrogenase: BC1002_2234.
Step 3: 3-(4-Hydroxyphenyl)pyruvate => L-Tyrosine. L-Tyrosine + 2-Oxoglutarate <=> 3-(4-Hydroxyphenyl)pyruvate + L-Glutamate (R00734, EC 2.6.1.57, 2.6.1.9). Catalysed by histidinol-phosphate aminotransferase: BC1002_0307, BC1002_2235, BC1002_2817; aromatic-amino-acid transaminase: BC1002_1012, BC1002_3968, BC1002_6707.

Reaction sequence 13
Step 1: Oxaloacetate + Acetyl-CoA => Citrate. Citrate + CoA <=> Acetyl-CoA + H2O + Oxaloacetate (R00351, EC 2.3.3.1, 2.3.3.5). Catalysed by citrate synthase: BC1002_2442, BC1002_4096, BC1002_5202; 2-methylcitrate synthase: BC1002_3338, BC1002_5193.
Step 2: Citrate => Isocitrate. Citrate <=> cis-Aconitate + H2O (R01325, EC 4.2.1.3). Catalysed by aconitate hydratase: BC1002_5190; aconitate hydratase 2 / 2-methylisocitrate dehydratase: BC1002_6090. Then: Isocitrate <=> cis-Aconitate + H2O (R01900, EC 4.2.1.3). Catalysed by aconitate hydratase: BC1002_5190; aconitate hydratase 2 / 2-methylisocitrate dehydratase: BC1002_6090. Alternatively: Citrate <=> Isocitrate (R01324, EC 4.2.1.3). Catalysed by aconitate hydratase: BC1002_5190; aconitate hydratase 2 / 2-methylisocitrate dehydratase: BC1002_6090.
Step 3: Isocitrate => 2-Oxoglutarate. Isocitrate + NADP+ <=> Oxalosuccinate + NADPH + H+ (R01899, EC 1.1.1.42). Catalysed by isocitrate dehydrogenase: BC1002_0850, BC1002_2409, BC1002_4714. Then: Oxalosuccinate <=> 2-Oxoglutarate + CO2 (R00268, EC 1.1.1.42). Catalysed by isocitrate dehydrogenase: BC1002_0850, BC1002_2409, BC1002_4714. Alternatively: Isocitrate + NADP+ <=> 2-Oxoglutarate + CO2 + NADPH + H+ (R00267, EC 1.1.1.42). Catalysed by isocitrate dehydrogenase: BC1002_0850, BC1002_2409, BC1002_4714.

Reaction sequence 14
Step 1: L-Glutamate => L-Glutamyl 5-phosphate. ATP + L-Glutamate <=> ADP + L-Glutamyl 5-phosphate (R00239, EC 2.7.2.11). Catalysed by glutamate 5-kinase: BC1002_2702.
Step 2: L-Glutamyl 5-phosphate => L-Glutamate 5-semialdehyde. L-Glutamate 5-semialdehyde + Orthophosphate + NADP+ <=> L-Glutamyl 5-phosphate + NADPH + H+ (R03313, EC 1.2.1.41). Catalysed by glutamate-5-semialdehyde dehydrogenase: BC1002_2639.
Step 3: L-Glutamate 5-semialdehyde => (S)-1-Pyrroline-5-carboxylate. L-Glutamate 5-semialdehyde <=> (S)-1-Pyrroline-5-carboxylate + H2O (R03314). Non-enzymatic.
Step 4: (S)-1-Pyrroline-5-carboxylate => L-Proline. L-Proline + NADP+ <=> (S)-1-Pyrroline-5-carboxylate + NADPH + H+ (R01251, EC 1.5.1.2). Catalysed by pyrroline-5-carboxylate reductase: BC1002_0485.

Reaction sequence 15
Step 1: Carbamoyl phosphate + L-Ornithine => L-Citrulline. Carbamoyl phosphate + L-Ornithine <=> Orthophosphate + L-Citrulline (R01398, EC 2.1.3.3). Catalysed by ornithine carbamoyltransferase: BC1002_2463.
Step 2: L-Citrulline + L-Aspartate => N-(L-Arginino)succinate. ATP + L-Citrulline + L-Aspartate <=> AMP + Diphosphate + N-(L-Arginino)succinate (R01954, EC 6.3.4.5). Catalysed by argininosuccinate synthase: BC1002_1609.
Step 3: N-(L-Arginino)succinate => L-Arginine + Fumarate. N-(L-Arginino)succinate <=> Fumarate + L-Arginine (R01086, EC 4.3.2.1). Catalysed by argininosuccinate lyase: BC1002_0771.

Reaction sequence 16 (genes listed for only part of it)
Step 1: L-Aspartate => 4-Phospho-L-aspartate. Reaction R00480 (BC1002_1819), as in step 1 of reaction sequence 2.
Step 2: 4-Phospho-L-aspartate => L-Aspartate 4-semialdehyde. Reaction R02291 (BC1002_5207), as in step 2 of reaction sequence 2.
Step 3: L-Aspartate 4-semialdehyde => L-Homoserine. Reaction R01773 (BC1002_1378), as in step 3 of reaction sequence 8. Alternatively: Reaction R01775 (BC1002_1378), as in step 3 of reaction sequence 8.
Step 4: L-Homoserine => O-Succinyl-L-homoserine. Succinyl-CoA + L-Homoserine <=> CoA + O-Succinyl-L-homoserine (R01777, EC 2.3.1.46). Catalysed by homoserine O-acetyltransferase/O-succinyltransferase: BC1002_0051.
Step 5: O-Succinyl-L-homoserine => L-Cystathionine. Reaction R03260. No gene is listed for this step.
Step 6: From the product of step 3: L-Homoserine => O-Phospho-L-homoserine. Reaction R01771 (BC1002_5260), as in step 4 of reaction sequence 8.
Step 7: O-Phospho-L-homoserine => L-Cystathionine. Reaction R13363. No gene is listed for this step.
Step 8: L-Cystathionine => L-Homocysteine. L-Cystathionine + H2O <=> L-Homocysteine + Ammonia + Pyruvate (R01286, EC 4.4.1.13). Catalysed by cysteine-S-conjugate beta-lyase: BC1002_1421.
Step 9: L-Homocysteine => L-Methionine. 5-Methyltetrahydrofolate + L-Homocysteine <=> Tetrahydrofolate + L-Methionine (R00946, EC 2.1.1.13). Catalysed by 5-methyltetrahydrofolate--homocysteine methyltransferase: BC1002_0211, BC1002_0212. Alternatively: 5-Methyltetrahydropteroyltri-L-glutamate + L-Homocysteine <=> Tetrahydropteroyltri-L-glutamate + L-Methionine (R04405, EC 2.1.1.14). Catalysed by 5-methyltetrahydropteroyltriglutamate--homocysteine methyltransferase: BC1002_6455.

Reaction sequence 17 (genes listed for only part of it)
Step 1: Pyruvate => (R)-2-Methylmalate. Reaction R07399. No gene is listed for this step.
Step 2: (R)-2-Methylmalate => 2-Methylmaleate. (R)-2-Methylmalate <=> 2-Methylmaleate + H2O (R03896, EC 4.2.1.35). Catalysed by 3-isopropylmalate/(R)-2-methylmalate dehydratase large subunit: BC1002_4332, BC1002_5203; 3-isopropylmalate/(R)-2-methylmalate dehydratase small subunit: BC1002_5205.
Step 3: 2-Methylmaleate => D-erythro-3-Methylmalate. 2-Methylmaleate + H2O <=> D-erythro-3-Methylmalate (R03898, EC 4.2.1.35). Catalysed by 3-isopropylmalate/(R)-2-methylmalate dehydratase large subunit: BC1002_4332, BC1002_5203; 3-isopropylmalate/(R)-2-methylmalate dehydratase small subunit: BC1002_5205.
Step 4: D-erythro-3-Methylmalate => 2-Oxobutanoate. 2-Oxobutanoate + CO2 + NADH + H+ <=> D-erythro-3-Methylmalate + NAD+ (R00994, EC 1.1.1.85). Catalysed by 3-isopropylmalate dehydrogenase: BC1002_5206.

Further reactions
N-Acetyl-L-citrulline => L-Citrulline. N-Acetyl-L-citrulline + H2O <=> Acetate + L-Citrulline (R09107, EC 3.5.1.16). Catalysed by acetylornithine deacetylase: BC1002_1440, BC1002_6000.
L-Threonine => 2-Oxobutanoate. L-Threonine <=> 2-Oxobutanoate + Ammonia (R00996, EC 4.3.1.19). Catalysed by threonine dehydratase: BC1002_0365, BC1002_1439, BC1002_1649, BC1002_4551, BC1002_4849.
L-Methionine => S-Adenosyl-L-methionine. Orthophosphate + Diphosphate + S-Adenosyl-L-methionine <=> ATP + L-Methionine + H2O (R00177, EC 2.5.1.6). Catalysed by S-adenosylmethionine synthetase: BC1002_0068.
S-Adenosyl-L-homocysteine => S-Ribosyl-L-homocysteine. S-Adenosyl-L-homocysteine + H2O <=> S-Ribosyl-L-homocysteine + Adenine (R00194, EC 3.2.2.9). Catalysed by adenosylhomocysteine nucleosidase: BC1002_2036.
D-Fructose 1,6-bisphosphate <=> D-Glyceraldehyde 3-phosphate. D-Fructose 1,6-bisphosphate <=> Glycerone phosphate + D-Glyceraldehyde 3-phosphate (R01068, EC 4.1.2.13). Catalysed by fructose-bisphosphate aldolase, class I: BC1002_3891; fructose-bisphosphate aldolase, class II: BC1002_2535, BC1002_3213.
Prephenate => L-Arogenate. Oxaloacetate + L-Arogenate <=> L-Aspartate + Prephenate (R01731, EC 2.6.1.57). Catalysed by aromatic-amino-acid transaminase: BC1002_1012, BC1002_3968, BC1002_6707.
L-Arogenate => L-Phenylalanine. L-Arogenate <=> L-Phenylalanine + H2O + CO2 (R00691, EC 4.2.1.51, 4.2.1.91). Catalysed by cyclohexadienyl dehydratase: BC1002_3098; chorismate mutase / prephenate dehydratase: BC1002_2236.
L-Serine => O-Acetyl-L-serine. L-Serine + Acetyl-CoA <=> O-Acetyl-L-serine + CoA (R00586, EC 2.3.1.30). Catalysed by serine O-acetyltransferase: BC1002_1828, BC1002_4592.
D-Ribose 5-phosphate => 5-Phospho-alpha-D-ribose 1-diphosphate. ATP + D-Ribose 5-phosphate <=> AMP + 5-Phospho-alpha-D-ribose 1-diphosphate (R01049, EC 2.7.6.1). Catalysed by ribose-phosphate pyrophosphokinase: BC1002_0310.
N6-(L-1,3-Dicarboxypropyl)-L-lysine => L-Lysine. N6-(L-1,3-Dicarboxypropyl)-L-lysine + NAD+ + H2O <=> L-Lysine + 2-Oxoglutarate + NADH + H+ (R00715, EC 1.5.1.7). Catalysed by saccharopine dehydrogenase (NAD+, L-lysine forming): BC1002_6948.
3-Methyl-2-oxobutanoic acid => alpha-Isopropylmalate. alpha-Isopropylmalate + CoA <=> Acetyl-CoA + 3-Methyl-2-oxobutanoic acid + H2O (R01213, EC 2.3.3.13). Catalysed by 2-isopropylmalate synthase: BC1002_0296, BC1002_0946, BC1002_1973.
alpha-Isopropylmalate => (2R,3S)-3-Isopropylmalate. (2R,3S)-3-Isopropylmalate <=> alpha-Isopropylmalate (R10170, EC 4.2.1.33). Catalysed by 3-isopropylmalate/(R)-2-methylmalate dehydratase large subunit: BC1002_4332, BC1002_5203; 3-isopropylmalate/(R)-2-methylmalate dehydratase small subunit: BC1002_5205.
(2R,3S)-3-Isopropylmalate => 4-Methyl-2-oxopentanoate. (2R,3S)-3-Isopropylmalate + NAD+ <=> 4-Methyl-2-oxopentanoate + CO2 + NADH + H+ (R10052, EC 1.1.1.85). Catalysed by 3-isopropylmalate dehydrogenase: BC1002_5206.
L-Glutamate => L-Glutamine. ATP + L-Glutamate + Ammonia <=> ADP + Orthophosphate + L-Glutamine (R00253, EC 6.3.1.2). Catalysed by glutamine synthetase: BC1002_1914, BC1002_3527, BC1002_4317.
L-Glutamine => L-Glutamate. 2 L-Glutamate + NADP+ <=> L-Glutamine + 2-Oxoglutarate + NADPH + H+ (R00114, EC 1.4.1.13). Catalysed by glutamate synthase (NADPH) large chain: BC1002_2846; glutamate synthase (NADPH) small chain: BC1002_2845.
L-Threonine <=> Glycine. L-Threonine <=> Glycine + Acetaldehyde (R00751, EC 4.1.2.48). Catalysed by threonine aldolase: BC1002_2058, BC1002_3429.
Glycine <=> L-Serine. 5,10-Methylenetetrahydrofolate + Glycine + H2O <=> Tetrahydrofolate + L-Serine (R00945, EC 2.1.2.1). Catalysed by glycine hydroxymethyltransferase: BC1002_0530, BC1002_3849.
L-Serine => Pyruvate. L-Serine <=> Pyruvate + Ammonia (R00220, EC 4.3.1.17, 4.3.1.19). Catalysed by L-serine dehydratase: BC1002_3089, BC1002_3840; threonine dehydratase: BC1002_0365, BC1002_1439, BC1002_1649, BC1002_4551, BC1002_4849.
2-Oxoglutarate <=> L-Glutamate. L-Alanine + 2-Oxoglutarate <=> Pyruvate + L-Glutamate (R00258, EC 2.6.1.2). Catalysed by alanine-synthesizing transaminase: BC1002_1377, BC1002_2422.
(S)-1-Pyrroline-5-carboxylate => L-Proline. L-Proline + NAD+ <=> (S)-1-Pyrroline-5-carboxylate + NADH + H+ (R01248, EC 1.5.1.2). Catalysed by pyrroline-5-carboxylate reductase: BC1002_0485.
L-Phenylalanine => L-Tyrosine. Tetrahydrobiopterin + L-Phenylalanine + Oxygen <=> Dihydrobiopterin + L-Tyrosine + H2O (R01795, EC 1.14.16.1). Catalysed by phenylalanine-4-hydroxylase: BC1002_3128.
O-Acetyl-L-serine => S-Sulfo-L-cysteine. O-Acetyl-L-serine + Thiosulfate <=> S-Sulfo-L-cysteine + Acetate (R03132, EC 2.5.1.144). Catalysed by S-sulfo-L-cysteine synthase (O-acetyl-L-serine-dependent): BC1002_2223.
L-Histidinol => L-Histidine. L-Histidinol + 2 NAD+ + H2O <=> L-Histidine + 2 NADH + 2 H+ (R01158, EC 1.1.1.23). Catalysed by histidinol dehydrogenase: BC1002_2818.
L-Leucine <=> 4-Methyl-2-oxopentanoate. L-Leucine + 2-Oxoglutarate <=> 4-Methyl-2-oxopentanoate + L-Glutamate (R01090, EC 2.6.1.42). Catalysed by branched-chain amino acid aminotransferase: BC1002_2540.

The pathway described above: Biosynthesis of amino acids - Paraburkholderia atlantica CCGE1002
KEGG pathway bge01230
Class: Pathway map

Modules complete in this genome
Valine/isoleucine biosynthesis, pyruvate => valine / 2-oxobutanoate => isoleucine (M00019)
Serine biosynthesis, glycerate-3P => serine (M00020)
Shikimate pathway, phosphoenolpyruvate + erythrose-4P => chorismate (M00022)
Tryptophan biosynthesis, chorismate => tryptophan (M00023)
Phenylalanine biosynthesis, chorismate => phenylpyruvate => phenylalanine (M00024)
Tyrosine biosynthesis, chorismate => HPP => tyrosine (M00025)
Histidine biosynthesis, PRPP => histidine (M00026)
Ornithine biosynthesis, glutamate => ornithine (M00028)
Citrate cycle, first carbon oxidation, oxaloacetate => 2-oxoglutarate (M00010)
Glycolysis, core module involving three-carbon compounds (M00002)
PRPP biosynthesis, ribose-5P => PRPP (M00005)
Pentose phosphate pathway, non-oxidative phase, fructose-6P => ribose-5P (M00007)
Proline biosynthesis, glutamate => proline (M00015)
Lysine biosynthesis, succinyl-DAP pathway, aspartate => lysine (M00016)
Threonine biosynthesis, aspartate => homoserine => threonine (M00018)
Isoleucine biosynthesis, threonine => 2-oxobutanoate => isoleucine (M00570)
Leucine biosynthesis, 2-oxoisovalerate => 2-oxoisocaproate (M00432)
Arginine biosynthesis, ornithine => arginine (M00844)
